The Consensus Genome-Scale Metabolic Model of Yeast (hongzhonglu/digital_cell_course): Phosphatidylinositol signaling system
Organism: Saccharomyces cerevisiae S288C
4 reactions and 1 gene.

- 4-diphospho-1D-myo-inositol pentakisphosphate + ATP + H+ => 4,5-bis(diphospho)-1D-myo-inositol tetrakisphosphate + ADP in the cytoplasm. 4PP-IP5 pyrophosphorylation to 4,5-PP2-IP4 (EC 2.7.4.21), encoded by KCS1 [YDR017C]. PMID 17412958. model.S(601,57) curated (PR #222) | model.S(610,57) curated (PR #222)
- ATP + myo-inositol hexakisphosphate => 5-diphospho-1D-myo-inositol pentakisphosphate + ADP in the cytoplasm. 5-diphosphoinositol-1,2,3,4,6-pentakisphosphate synthase (EC 2.7.4.21), encoded by KCS1 [YDR017C]. PMID 11956213. KEGG R09087; MetaNetX MNXR101584. model.S(601,66) curated (PR #222)
- 6-diphospho-1D-myo-inositol pentakisphosphate + ATP + H+ => 5,6-bis(diphospho)-1D-myo-inositol tetrakisphosphate + ADP in the cytoplasm. 6PP-IP5 pyrophosphorylation to 5,6-PP2-IP4 (EC 2.7.4.21), encoded by KCS1 [YDR017C]. PMID 17412958. alternative MetaNetX ID MNXR112453 (PR #220) | alternative KEGG ID R08964 (PR #220) | model.S(601,76) curated (PR #222) | model.S(610,76) curated (PR #222)
- ATP + 2 H+ + myo-inositol 1,3,4,5,6-pentakisphosphate + 2 phosphate => 5,6-bis(diphospho)-1D-myo-inositol tetrakisphosphate + ADP + 2 H2O in the cytoplasm. diphosphoinositol-1,3,4,6-tetrakisphosphate synthase (EC 2.7.4.21), encoded by KCS1 [YDR017C]. PMID 11956213. model.S(601,315) curated (PR #222)